KBase model GCF_000757825.1: Transport, Vacuolar
Organism: Cedecea neteri
3 reactions and 4 genes.
The model file names no subsystems; reactions are grouped by the subsystem or pathway that their identifiers have in BiGG, VMH, KEGG or MetaCyc, so a group may be only a fragment of its pathway.

reaction | equation | compartment | EC | gene rule | PMID
rxn05319_c0: H2Ot5 | H2O [cytosol] → H2O [extracellular space] | several | - | - | -
rxn05297_c0: GLUt2 | L-Glutamate [extracellular space] + H+ [extracellular space] ⇌ L-Glutamate [cytosol] + H+ [cytosol] | several | - | JT31_RS10590 | -
rxn05305_c0: L-lysine transport out via proton antiport reversible | L-Lysine [cytosol] + H+ [extracellular space] ⇌ L-Lysine [extracellular space] + H+ [cytosol] | several | - | JT31_RS17530 and JT31_RS13835 and JT31_RS17025 | -